One subsystem of AA4 (Toepfer-Lab/C7-maize-syncom), a genome-scale metabolic model of an organism or community that the file does not name: 13 reactions and 9 genes.
The model file names no subsystems; reactions are grouped by the subsystem or pathway that their identifiers have in BiGG, VMH, KEGG or MetaCyc, so a group may be only a fragment of its pathway.

1. 6PHBG_2
   Cellobiose 6 phosphate C12H21O14P + H2O -> D-Glucose 6-phosphate + D-Glucose + 2 H+  (cytosol)
   Genes: WP_079232029.1

2. Beta-fructofuranosidase
   H2O + Alpha,alpha'-Trehalose 6-phosphate <-> D-Fructose + D-Glucose 6-phosphate  (cytosol)
   Genes: WP_079231548.1

3. Maltose 6  phosphate glucosidase, EC 3.2.1.122
   H2O + Maltose 6'-phosphate <-> D-Glucose 6-phosphate + D-Glucose  (cytosol)
   Genes: WP_014171173.1 or WP_079232029.1

4. Beta-glucosidase, EC 3.2.1.21, 3.2.1.74
   Cellobiose + H2O <-> 2 D-Glucose  (cytosol)
   Genes: WP_020882721.1 or WP_079231133.1

5. Glycogen synthase  ADPGlc   4 units
   4 ADPglucose -> 4 ADP + Glycogen 4 units linear glucan + 4 H+  (cytosol)

6. 1 4 alpha glucan branching enzyme  glyg4n   bglyg4n
   Glycogen 4 units linear glucan -> Branching glycogen 4 units  (cytosol)

7. Glycogen debranching enzyme  bglyg4n   glyg4n
   Branching glycogen 4 units -> Glycogen 4 units linear glucan  (cytosol)
   Genes: WP_049022553.1

8. Isoamylase
   Branching glycogen 4 units + H2O -> Maltotetraose  (cytosol)
   Genes: WP_049022553.1

9. RXN-12960
   ATP + Maltose <-> ADP + H+ + Alpha-maltose 1-phosphate  (cytosol)
   Genes: WP_079231049.1

10. Maltosyltransferase  4 units specific
   2 Alpha-maltose 1-phosphate -> Glycogen 4 units linear glucan + 2 Phosphate  (cytosol)

11. Maltose phosphorylase, EC 2.4.1.8
   Maltose + Phosphate -> Beta D Glucose 1 phosphate + D-Glucose  (cytosol)
   Genes: WP_079230936.1

12. PGMT_2
   Beta D Glucose 1 phosphate -> D-Glucose 6-phosphate  (cytosol)

13. MNXR86162
   Maltose + Phosphate -> H2O + Maltose 6'-phosphate  (cytosol)
   Genes: WP_025202907.1

Subsystem: Starch and sucrose metabolism